One subsystem of Lactobacillus reuteri strain KLR2001 (Tjmoutinho/Lactobacillus), a genome-scale metabolic model of Limosilactobacillus reuteri: 8 reactions and 6 genes.
The model file names no subsystems; reactions are grouped by the subsystem or pathway that their identifiers have in BiGG, VMH, KEGG or MetaCyc, so a group may be only a fragment of its pathway.

reaction | equation | compartment | EC | gene rule | PMID
D-ribulose 5-phosphate formate-lyase (L-3,4-dihydroxybutan-2-one 4-phosphate-forming) | D-Ribulose5-phosphate -> Formate + H+ + 3-4-dihydroxy-2-butanone4-phosphate | cytosol | 4.1.99.12 | (1598_._293_._peg_._516 or 1598_._293_._peg_._762) and 1598_._293_._peg_._516 | -
5-amino-6-(D-ribitylamino)uracil butanedionetransferase | 4--1-D-Ribitylamino-5-aminouracil + 3-4-dihydroxy-2-butanone4-phosphate <-> 2 H2O + Phosphate + H+ + 6-7-Dimethyl-8--1-D-ribityllumazine | cytosol | 2.5.1.78 | 1598_._293_._peg_._517 | -
6,7-Dimethyl-8-(1-D-ribityl)lumazine:6,7-dimethyl-8-(1-D-ribityl)lumazine 2,3-butanediyltransferase | H+ + 2 6-7-Dimethyl-8--1-D-ribityllumazine -> Riboflavin + 4--1-D-Ribitylamino-5-aminouracil | cytosol | 2.5.1.9 | 1598_._293_._peg_._515 | -
ATP:riboflavin 5'-phosphotransferase | ATP + Riboflavin <-> ADP + FMN + H+ | cytosol | 2.7.1.26 | 1598_._293_._peg_._1785 and 1598_._293_._peg_._1785 | -
ATP:FMN adenylyltransferase | ATP + FMN -> PPi + FAD | cytosol | 2.7.7.2 | 1598_._293_._peg_._1785 and 1598_._293_._peg_._1785 | -
GTP 7,8-8,9-dihydrolase (diphosphate-forming) | 3 H2O + GTP -> PPi + Formate + 3 H+ + 2,5-Diamino-6-(5'-phosphoribosylamino)-4-pyrimidineone | cytosol | 3.5.4.25 | 1598_._293_._peg_._516 | -
2,5-Diamino-6-hydroxy-4-(5-phosphoribosylamino)-pyrimidine 2-aminohydrolase | H2O + H+ + 2,5-Diamino-6-(5'-phosphoribosylamino)-4-pyrimidineone -> NH3 + 5-Amino-6--5-phosphoribosylaminouracil | cytosol | 3.5.4.26 | 1598_._293_._peg_._514 and 1598_._293_._peg_._514 | -
5-amino-6-(5-phosphoribitylamino)uracil:NADP+ 1'-oxidoreductase | NADP + 5-Amino-6--5-phosphoribitylaminouracil <-> NADPH + H+ + 5-Amino-6--5-phosphoribosylaminouracil | cytosol | 1.1.1.193 | 1598_._293_._peg_._514 or 1598_._293_._peg_._514 | -

Subsystem: Riboflavin metabolism